One subsystem of Saccharomyces_cerevisiae (Yeast-Species-GEMs, yeastGEM), a genome-scale metabolic model of Saccharomyces cerevisiae: 331 reactions and 29 genes (part 2 of 3).

101. PE (1-16:1, 2-16:1) diacylglycerol (1-16:1, 2-18:1) acyltransferase, ER membrane, EC 2.3.1.158
   diglyceride (1-16:1, 2-18:1) + phosphatidylethanolamine (1-16:1, 2-16:1) <-> triglyceride (1-16:1, 2-18:1, 3-16:1) + 1-acylglycerophosphoethanolamine (16:1)  (endoplasmic reticulum membrane)
   Genes: LRO1

102. PE (1-18:0, 2-16:1) diacylglycerol (1-16:1, 2-18:1) acyltransferase, ER membrane, EC 2.3.1.158
   diglyceride (1-16:1, 2-18:1) + phosphatidylethanolamine (1-18:0, 2-16:1) <-> triglyceride (1-16:1, 2-18:1, 3-16:1) + 1-acylglycerophosphoethanolamine (18:0)  (endoplasmic reticulum membrane)
   Genes: LRO1

103. PE (1-18:1, 2-16:1) diacylglycerol (1-16:1, 2-18:1) acyltransferase, ER membrane, EC 2.3.1.158
   diglyceride (1-16:1, 2-18:1) + phosphatidylethanolamine (1-18:1, 2-16:1) <-> triglyceride (1-16:1, 2-18:1, 3-16:1) + 1-acylglycerophosphoethanolamine (18:1)  (endoplasmic reticulum membrane)
   Genes: LRO1

104. PC (1-16:0, 2-16:1) diacylglycerol (1-16:1, 2-18:1) acyltransferase, ER membrane, EC 2.3.1.158
   diglyceride (1-16:1, 2-18:1) + phosphatidylcholine (1-16:0, 2-16:1) <-> triglyceride (1-16:1, 2-18:1, 3-16:1) + 1-acylglycerophosphocholine (16:0)  (endoplasmic reticulum membrane)
   Genes: LRO1

105. PC (1-16:1, 2-16:1) diacylglycerol (1-16:1, 2-18:1) acyltransferase, ER membrane, EC 2.3.1.158
   diglyceride (1-16:1, 2-18:1) + phosphatidylcholine (1-16:1, 2-16:1) <-> triglyceride (1-16:1, 2-18:1, 3-16:1) + 1-acylglycerophosphocholine (16:1)  (endoplasmic reticulum membrane)
   Genes: LRO1

106. PC (1-18:1, 2-16:1) diacylglycerol (1-16:1, 2-18:1) acyltransferase, ER membrane, EC 2.3.1.158
   diglyceride (1-16:1, 2-18:1) + phosphatidylcholine (1-18:1, 2-16:1) <-> triglyceride (1-16:1, 2-18:1, 3-16:1) + 1-acylglycerophosphocholine (18:1)  (endoplasmic reticulum membrane)
   Genes: LRO1

107. PC (1-18:1, 2-18:1) diacylglycerol (1-16:1, 2-18:1) acyltransferase, ER membrane, EC 2.3.1.158
   diglyceride (1-16:1, 2-18:1) + phosphatidylcholine (1-18:1, 2-18:1) <-> triglyceride (1-16:1, 2-18:1, 3-18:1) + 1-acylglycerophosphocholine (18:1)  (endoplasmic reticulum membrane)
   Genes: LRO1

108. PE (1-16:0, 2-18:1) diacylglycerol (1-16:1, 2-18:1) acyltransferase, ER membrane, EC 2.3.1.158
   diglyceride (1-16:1, 2-18:1) + phosphatidylethanolamine (1-16:0, 2-18:1) <-> triglyceride (1-16:1, 2-18:1, 3-18:1) + 1-acylglycerophosphoethanolamine (16:0)  (endoplasmic reticulum membrane)
   Genes: LRO1

109. PE (1-16:1, 2-18:1) diacylglycerol (1-16:1, 2-18:1) acyltransferase, ER membrane, EC 2.3.1.158
   diglyceride (1-16:1, 2-18:1) + phosphatidylethanolamine (1-16:1, 2-18:1) <-> triglyceride (1-16:1, 2-18:1, 3-18:1) + 1-acylglycerophosphoethanolamine (16:1)  (endoplasmic reticulum membrane)
   Genes: LRO1

110. PE (1-18:0, 2-18:1) diacylglycerol (1-16:1, 2-18:1) acyltransferase, ER membrane, EC 2.3.1.158
   diglyceride (1-16:1, 2-18:1) + phosphatidylethanolamine (1-18:0, 2-18:1) <-> triglyceride (1-16:1, 2-18:1, 3-18:1) + 1-acylglycerophosphoethanolamine (18:0)  (endoplasmic reticulum membrane)
   Genes: LRO1

111. PE (1-18:1, 2-18:1) diacylglycerol (1-16:1, 2-18:1) acyltransferase, ER membrane, EC 2.3.1.158
   diglyceride (1-16:1, 2-18:1) + phosphatidylethanolamine (1-18:1, 2-18:1) <-> triglyceride (1-16:1, 2-18:1, 3-18:1) + 1-acylglycerophosphoethanolamine (18:1)  (endoplasmic reticulum membrane)
   Genes: LRO1

112. PC (1-16:0, 2-18:1) diacylglycerol (1-16:1, 2-18:1) acyltransferase, ER membrane, EC 2.3.1.158
   diglyceride (1-16:1, 2-18:1) + phosphatidylcholine (1-16:0, 2-18:1) <-> triglyceride (1-16:1, 2-18:1, 3-18:1) + 1-acylglycerophosphocholine (16:0)  (endoplasmic reticulum membrane)
   Genes: LRO1

113. PC (1-16:1, 2-18:1) diacylglycerol (1-16:1, 2-18:1) acyltransferase, ER membrane, EC 2.3.1.158
   diglyceride (1-16:1, 2-18:1) + phosphatidylcholine (1-16:1, 2-18:1) <-> triglyceride (1-16:1, 2-18:1, 3-18:1) + 1-acylglycerophosphocholine (16:1)  (endoplasmic reticulum membrane)
   Genes: LRO1

114. PC (1-18:0, 2-18:1) diacylglycerol (1-16:1, 2-18:1) acyltransferase, ER membrane, EC 2.3.1.158
   diglyceride (1-16:1, 2-18:1) + phosphatidylcholine (1-18:0, 2-18:1) <-> triglyceride (1-16:1, 2-18:1, 3-18:1) + 1-acylglycerophosphocholine (18:0)  (endoplasmic reticulum membrane)
   Genes: LRO1

115. PC (1-18:0, 2-16:1) diacylglycerol (1-18:0, 2-18:1) acyltransferase, ER membrane, EC 2.3.1.158
   diglyceride (1-18:0, 2-18:1) + phosphatidylcholine (1-18:0, 2-16:1) <-> triglyceride (1-18:0, 2-18:1, 3-16:1) + 1-acylglycerophosphocholine (18:0)  (endoplasmic reticulum membrane)
   Genes: LRO1

116. PE (1-16:0, 2-16:1) diacylglycerol (1-18:0, 2-18:1) acyltransferase, ER membrane, EC 2.3.1.158
   diglyceride (1-18:0, 2-18:1) + phosphatidylethanolamine (1-16:0, 2-16:1) <-> triglyceride (1-18:0, 2-18:1, 3-16:1) + 1-acylglycerophosphoethanolamine (16:0)  (endoplasmic reticulum membrane)
   Genes: LRO1

117. PE (1-16:1, 2-16:1) diacylglycerol (1-18:0, 2-18:1) acyltransferase, ER membrane, EC 2.3.1.158
   diglyceride (1-18:0, 2-18:1) + phosphatidylethanolamine (1-16:1, 2-16:1) <-> triglyceride (1-18:0, 2-18:1, 3-16:1) + 1-acylglycerophosphoethanolamine (16:1)  (endoplasmic reticulum membrane)
   Genes: LRO1

118. PE (1-18:0, 2-16:1) diacylglycerol (1-18:0, 2-18:1) acyltransferase, ER membrane, EC 2.3.1.158
   diglyceride (1-18:0, 2-18:1) + phosphatidylethanolamine (1-18:0, 2-16:1) <-> triglyceride (1-18:0, 2-18:1, 3-16:1) + 1-acylglycerophosphoethanolamine (18:0)  (endoplasmic reticulum membrane)
   Genes: LRO1

119. PE (1-18:1, 2-16:1) diacylglycerol (1-18:0, 2-18:1) acyltransferase, ER membrane, EC 2.3.1.158
   diglyceride (1-18:0, 2-18:1) + phosphatidylethanolamine (1-18:1, 2-16:1) <-> triglyceride (1-18:0, 2-18:1, 3-16:1) + 1-acylglycerophosphoethanolamine (18:1)  (endoplasmic reticulum membrane)
   Genes: LRO1

120. PC (1-16:0, 2-16:1) diacylglycerol (1-18:0, 2-18:1) acyltransferase, ER membrane, EC 2.3.1.158
   diglyceride (1-18:0, 2-18:1) + phosphatidylcholine (1-16:0, 2-16:1) <-> triglyceride (1-18:0, 2-18:1, 3-16:1) + 1-acylglycerophosphocholine (16:0)  (endoplasmic reticulum membrane)
   Genes: LRO1

121. PC (1-16:1, 2-16:1) diacylglycerol (1-18:0, 2-18:1) acyltransferase, ER membrane, EC 2.3.1.158
   diglyceride (1-18:0, 2-18:1) + phosphatidylcholine (1-16:1, 2-16:1) <-> triglyceride (1-18:0, 2-18:1, 3-16:1) + 1-acylglycerophosphocholine (16:1)  (endoplasmic reticulum membrane)
   Genes: LRO1

122. PC (1-18:1, 2-16:1) diacylglycerol (1-18:0, 2-18:1) acyltransferase, ER membrane, EC 2.3.1.158
   diglyceride (1-18:0, 2-18:1) + phosphatidylcholine (1-18:1, 2-16:1) <-> triglyceride (1-18:0, 2-18:1, 3-16:1) + 1-acylglycerophosphocholine (18:1)  (endoplasmic reticulum membrane)
   Genes: LRO1

123. PC (1-18:1, 2-18:1) diacylglycerol (1-18:0, 2-18:1) acyltransferase, ER membrane, EC 2.3.1.158
   diglyceride (1-18:0, 2-18:1) + phosphatidylcholine (1-18:1, 2-18:1) <-> triglyceride (1-18:0, 2-18:1, 3-18:1) + 1-acylglycerophosphocholine (18:1)  (endoplasmic reticulum membrane)
   Genes: LRO1

124. PE (1-16:0, 2-18:1) diacylglycerol (1-18:0, 2-18:1) acyltransferase, ER membrane, EC 2.3.1.158
   diglyceride (1-18:0, 2-18:1) + phosphatidylethanolamine (1-16:0, 2-18:1) <-> triglyceride (1-18:0, 2-18:1, 3-18:1) + 1-acylglycerophosphoethanolamine (16:0)  (endoplasmic reticulum membrane)
   Genes: LRO1

125. PE (1-16:1, 2-18:1) diacylglycerol (1-18:0, 2-18:1) acyltransferase, ER membrane, EC 2.3.1.158
   diglyceride (1-18:0, 2-18:1) + phosphatidylethanolamine (1-16:1, 2-18:1) <-> triglyceride (1-18:0, 2-18:1, 3-18:1) + 1-acylglycerophosphoethanolamine (16:1)  (endoplasmic reticulum membrane)
   Genes: LRO1

126. PE (1-18:0, 2-18:1) diacylglycerol (1-18:0, 2-18:1) acyltransferase, ER membrane, EC 2.3.1.158
   diglyceride (1-18:0, 2-18:1) + phosphatidylethanolamine (1-18:0, 2-18:1) <-> triglyceride (1-18:0, 2-18:1, 3-18:1) + 1-acylglycerophosphoethanolamine (18:0)  (endoplasmic reticulum membrane)
   Genes: LRO1

127. PE (1-18:1, 2-18:1) diacylglycerol (1-18:0, 2-18:1) acyltransferase, ER membrane, EC 2.3.1.158
   diglyceride (1-18:0, 2-18:1) + phosphatidylethanolamine (1-18:1, 2-18:1) <-> triglyceride (1-18:0, 2-18:1, 3-18:1) + 1-acylglycerophosphoethanolamine (18:1)  (endoplasmic reticulum membrane)
   Genes: LRO1

128. PC (1-16:0, 2-18:1) diacylglycerol (1-18:0, 2-18:1) acyltransferase, ER membrane, EC 2.3.1.158
   diglyceride (1-18:0, 2-18:1) + phosphatidylcholine (1-16:0, 2-18:1) <-> triglyceride (1-18:0, 2-18:1, 3-18:1) + 1-acylglycerophosphocholine (16:0)  (endoplasmic reticulum membrane)
   Genes: LRO1

129. PC (1-16:1, 2-18:1) diacylglycerol (1-18:0, 2-18:1) acyltransferase, ER membrane, EC 2.3.1.158
   diglyceride (1-18:0, 2-18:1) + phosphatidylcholine (1-16:1, 2-18:1) <-> triglyceride (1-18:0, 2-18:1, 3-18:1) + 1-acylglycerophosphocholine (16:1)  (endoplasmic reticulum membrane)
   Genes: LRO1

130. PC (1-18:0, 2-18:1) diacylglycerol (1-18:0, 2-18:1) acyltransferase, ER membrane, EC 2.3.1.158
   diglyceride (1-18:0, 2-18:1) + phosphatidylcholine (1-18:0, 2-18:1) <-> triglyceride (1-18:0, 2-18:1, 3-18:1) + 1-acylglycerophosphocholine (18:0)  (endoplasmic reticulum membrane)
   Genes: LRO1

131. PC (1-18:0, 2-16:1) diacylglycerol (1-18:1, 2-18:1) acyltransferase, ER membrane, EC 2.3.1.158
   diglyceride (1-18:1, 2-18:1) + phosphatidylcholine (1-18:0, 2-16:1) <-> triglyceride (1-18:1, 2-18:1, 3-16:1) + 1-acylglycerophosphocholine (18:0)  (endoplasmic reticulum membrane)
   Genes: LRO1

132. PE (1-16:0, 2-16:1) diacylglycerol (1-18:1, 2-18:1) acyltransferase, ER membrane, EC 2.3.1.158
   diglyceride (1-18:1, 2-18:1) + phosphatidylethanolamine (1-16:0, 2-16:1) <-> triglyceride (1-18:1, 2-18:1, 3-16:1) + 1-acylglycerophosphoethanolamine (16:0)  (endoplasmic reticulum membrane)
   Genes: LRO1

133. PE (1-16:1, 2-16:1) diacylglycerol (1-18:1, 2-18:1) acyltransferase, ER membrane, EC 2.3.1.158
   diglyceride (1-18:1, 2-18:1) + phosphatidylethanolamine (1-16:1, 2-16:1) <-> triglyceride (1-18:1, 2-18:1, 3-16:1) + 1-acylglycerophosphoethanolamine (16:1)  (endoplasmic reticulum membrane)
   Genes: LRO1

134. PE (1-18:0, 2-16:1) diacylglycerol (1-18:1, 2-18:1) acyltransferase, ER membrane, EC 2.3.1.158
   diglyceride (1-18:1, 2-18:1) + phosphatidylethanolamine (1-18:0, 2-16:1) <-> triglyceride (1-18:1, 2-18:1, 3-16:1) + 1-acylglycerophosphoethanolamine (18:0)  (endoplasmic reticulum membrane)
   Genes: LRO1

135. PE (1-18:1, 2-16:1) diacylglycerol (1-18:1, 2-18:1) acyltransferase, ER membrane, EC 2.3.1.158
   diglyceride (1-18:1, 2-18:1) + phosphatidylethanolamine (1-18:1, 2-16:1) <-> triglyceride (1-18:1, 2-18:1, 3-16:1) + 1-acylglycerophosphoethanolamine (18:1)  (endoplasmic reticulum membrane)
   Genes: LRO1

136. PC (1-16:0, 2-16:1) diacylglycerol (1-18:1, 2-18:1) acyltransferase, ER membrane, EC 2.3.1.158
   diglyceride (1-18:1, 2-18:1) + phosphatidylcholine (1-16:0, 2-16:1) <-> triglyceride (1-18:1, 2-18:1, 3-16:1) + 1-acylglycerophosphocholine (16:0)  (endoplasmic reticulum membrane)
   Genes: LRO1

137. PC (1-16:1, 2-16:1) diacylglycerol (1-18:1, 2-18:1) acyltransferase, ER membrane, EC 2.3.1.158
   diglyceride (1-18:1, 2-18:1) + phosphatidylcholine (1-16:1, 2-16:1) <-> triglyceride (1-18:1, 2-18:1, 3-16:1) + 1-acylglycerophosphocholine (16:1)  (endoplasmic reticulum membrane)
   Genes: LRO1

138. PC (1-18:1, 2-16:1) diacylglycerol (1-18:1, 2-18:1) acyltransferase, ER membrane, EC 2.3.1.158
   diglyceride (1-18:1, 2-18:1) + phosphatidylcholine (1-18:1, 2-16:1) <-> triglyceride (1-18:1, 2-18:1, 3-16:1) + 1-acylglycerophosphocholine (18:1)  (endoplasmic reticulum membrane)
   Genes: LRO1

139. PC (1-18:1, 2-18:1) diacylglycerol (1-18:1, 2-18:1) acyltransferase, ER membrane, EC 2.3.1.158
   diglyceride (1-18:1, 2-18:1) + phosphatidylcholine (1-18:1, 2-18:1) <-> triglyceride (1-18:1, 2-18:1, 3-18:1) + 1-acylglycerophosphocholine (18:1)  (endoplasmic reticulum membrane)
   Genes: LRO1

140. PE (1-16:0, 2-18:1) diacylglycerol (1-18:1, 2-18:1) acyltransferase, ER membrane, EC 2.3.1.158
   diglyceride (1-18:1, 2-18:1) + phosphatidylethanolamine (1-16:0, 2-18:1) <-> triglyceride (1-18:1, 2-18:1, 3-18:1) + 1-acylglycerophosphoethanolamine (16:0)  (endoplasmic reticulum membrane)
   Genes: LRO1

141. PE (1-16:1, 2-18:1) diacylglycerol (1-18:1, 2-18:1) acyltransferase, ER membrane, EC 2.3.1.158
   diglyceride (1-18:1, 2-18:1) + phosphatidylethanolamine (1-16:1, 2-18:1) <-> triglyceride (1-18:1, 2-18:1, 3-18:1) + 1-acylglycerophosphoethanolamine (16:1)  (endoplasmic reticulum membrane)
   Genes: LRO1

142. PE (1-18:0, 2-18:1) diacylglycerol (1-18:1, 2-18:1) acyltransferase, ER membrane, EC 2.3.1.158
   diglyceride (1-18:1, 2-18:1) + phosphatidylethanolamine (1-18:0, 2-18:1) <-> triglyceride (1-18:1, 2-18:1, 3-18:1) + 1-acylglycerophosphoethanolamine (18:0)  (endoplasmic reticulum membrane)
   Genes: LRO1

143. PE (1-18:1, 2-18:1) diacylglycerol (1-18:1, 2-18:1) acyltransferase, ER membrane, EC 2.3.1.158
   diglyceride (1-18:1, 2-18:1) + phosphatidylethanolamine (1-18:1, 2-18:1) <-> triglyceride (1-18:1, 2-18:1, 3-18:1) + 1-acylglycerophosphoethanolamine (18:1)  (endoplasmic reticulum membrane)
   Genes: LRO1

144. PC (1-16:0, 2-18:1) diacylglycerol (1-18:1, 2-18:1) acyltransferase, ER membrane, EC 2.3.1.158
   diglyceride (1-18:1, 2-18:1) + phosphatidylcholine (1-16:0, 2-18:1) <-> triglyceride (1-18:1, 2-18:1, 3-18:1) + 1-acylglycerophosphocholine (16:0)  (endoplasmic reticulum membrane)
   Genes: LRO1

145. PC (1-16:1, 2-18:1) diacylglycerol (1-18:1, 2-18:1) acyltransferase, ER membrane, EC 2.3.1.158
   diglyceride (1-18:1, 2-18:1) + phosphatidylcholine (1-16:1, 2-18:1) <-> triglyceride (1-18:1, 2-18:1, 3-18:1) + 1-acylglycerophosphocholine (16:1)  (endoplasmic reticulum membrane)
   Genes: LRO1

146. PC (1-18:0, 2-18:1) diacylglycerol (1-18:1, 2-18:1) acyltransferase, ER membrane, EC 2.3.1.158
   diglyceride (1-18:1, 2-18:1) + phosphatidylcholine (1-18:0, 2-18:1) <-> triglyceride (1-18:1, 2-18:1, 3-18:1) + 1-acylglycerophosphocholine (18:0)  (endoplasmic reticulum membrane)
   Genes: LRO1

147. diacylglycerol acyltransferase (1-16:0, 2-16:1, 3-18:0), ER membrane, EC 2.3.1.20, 2.3.1.22, 2.3.1.26
   stearoyl-CoA + diglyceride (1-16:0, 2-16:1) -> CoA + triglyceride (1-16:0, 2-16:1, 3-18:0)  (endoplasmic reticulum membrane)
   Genes: ARE1 or ARE2 or DGA1

148. diacylglycerol acyltransferase (1-16:0, 2-16:1, 3-18:1), ER membrane, EC 2.3.1.20, 2.3.1.22, 2.3.1.26
   oleoyl-CoA + diglyceride (1-16:0, 2-16:1) -> CoA + triglyceride (1-16:0, 2-16:1, 3-18:1)  (endoplasmic reticulum membrane)
   Genes: ARE1 or ARE2 or DGA1

149. 1-acyl-sn-glycerol-3-phosphate acyltransferase (1-16:0, 2-18:1), ER membrane, EC 2.3.1.23, 2.3.1.51
   oleoyl-CoA + 1-acyl-sn-glycerol 3-phosphate (16:0) -> CoA + phosphatidate (1-16:0, 2-18:1)  (endoplasmic reticulum membrane)
   Genes: SLC1 or ALE1

150. PA phosphatase (1-16:0, 2-18:1), ER membrane, EC 3.1.3.4
   H2O + phosphatidate (1-16:0, 2-18:1) -> phosphate + diglyceride (1-16:0, 2-18:1)  (endoplasmic reticulum membrane)
   Genes: PAH1

151. diacylglycerol acyltransferase (1-16:0, 2-18:1, 3-16:0), ER membrane, EC 2.3.1.20, 2.3.1.22, 2.3.1.26
   palmitoyl-CoA + diglyceride (1-16:0, 2-18:1) -> CoA + triglyceride (1-16:0, 2-18:1, 3-16:0)  (endoplasmic reticulum membrane)
   Genes: ARE1 or ARE2 or DGA1

152. diacylglycerol acyltransferase (1-16:0, 2-18:1, 3-16:1), ER membrane, EC 2.3.1.20, 2.3.1.22, 2.3.1.26
   palmitoleoyl-CoA(4-) + diglyceride (1-16:0, 2-18:1) -> CoA + triglyceride (1-16:0, 2-18:1, 3-16:1)  (endoplasmic reticulum membrane)
   Genes: ARE1 or ARE2 or DGA1

153. diacylglycerol acyltransferase (1-16:0, 2-18:1, 3-18:0), ER membrane, EC 2.3.1.20, 2.3.1.22, 2.3.1.26
   stearoyl-CoA + diglyceride (1-16:0, 2-18:1) -> CoA + triglyceride (1-16:0, 2-18:1, 3-18:0)  (endoplasmic reticulum membrane)
   Genes: ARE1 or ARE2 or DGA1

154. diacylglycerol acyltransferase (1-16:0, 2-18:1, 3-18:1), ER membrane, EC 2.3.1.20, 2.3.1.22, 2.3.1.26
   oleoyl-CoA + diglyceride (1-16:0, 2-18:1) -> CoA + triglyceride (1-16:0, 2-18:1, 3-18:1)  (endoplasmic reticulum membrane)
   Genes: ARE1 or ARE2 or DGA1

155. glycerol-3-phosphate acyltransferase (16:1), ER membrane, EC 2.3.1.15, 2.3.1.42
   palmitoleoyl-CoA(4-) + glycerol 3-phosphate -> CoA + 1-acyl-sn-glycerol 3-phosphate (16:1)  (endoplasmic reticulum membrane)
   Genes: SCT1 or GPT2

156. 1-acyl-sn-glycerol-3-phosphate acyltransferase (1-16:1, 2-16:1), ER membrane, EC 2.3.1.23, 2.3.1.51
   palmitoleoyl-CoA(4-) + 1-acyl-sn-glycerol 3-phosphate (16:1) -> CoA + phosphatidate (1-16:1, 2-16:1)  (endoplasmic reticulum membrane)
   Genes: ALE1

157. PA phosphatase (1-16:1, 2-16:1), ER membrane, EC 3.1.3.4
   H2O + phosphatidate (1-16:1, 2-16:1) -> phosphate + diglyceride (1-16:1, 2-16:1)  (endoplasmic reticulum membrane)
   Genes: PAH1

158. diacylglycerol acyltransferase (1-16:1, 2-16:1, 3-16:0), ER membrane, EC 2.3.1.20, 2.3.1.22, 2.3.1.26
   palmitoyl-CoA + diglyceride (1-16:1, 2-16:1) -> CoA + triglyceride (1-16:1, 2-16:1, 3-16:0)  (endoplasmic reticulum membrane)
   Genes: ARE1 or ARE2 or DGA1

159. diacylglycerol acyltransferase (1-16:1, 2-16:1, 3-16:1), ER membrane, EC 2.3.1.20, 2.3.1.22, 2.3.1.26
   palmitoleoyl-CoA(4-) + diglyceride (1-16:1, 2-16:1) -> CoA + triglyceride (1-16:1, 2-16:1, 3-16:1)  (endoplasmic reticulum membrane)
   Genes: ARE1 or ARE2 or DGA1

160. diacylglycerol acyltransferase (1-16:1, 2-16:1, 3-18:0), ER membrane, EC 2.3.1.20, 2.3.1.22, 2.3.1.26
   stearoyl-CoA + diglyceride (1-16:1, 2-16:1) -> CoA + triglyceride (1-16:1, 2-16:1, 3-18:0)  (endoplasmic reticulum membrane)
   Genes: ARE1 or ARE2 or DGA1

161. diacylglycerol acyltransferase (1-16:1, 2-16:1, 3-18:1), ER membrane, EC 2.3.1.20, 2.3.1.22, 2.3.1.26
   oleoyl-CoA + diglyceride (1-16:1, 2-16:1) -> CoA + triglyceride (1-16:1, 2-16:1, 3-18:1)  (endoplasmic reticulum membrane)
   Genes: ARE1 or ARE2 or DGA1

162. 1-acyl-sn-glycerol-3-phosphate acyltransferase (1-16:1, 2-18:1), ER membrane, EC 2.3.1.23, 2.3.1.51
   oleoyl-CoA + 1-acyl-sn-glycerol 3-phosphate (16:1) -> CoA + phosphatidate (1-16:1, 2-18:1)  (endoplasmic reticulum membrane)
   Genes: SLC1 or ALE1

163. PA phosphatase (1-16:1, 2-18:1), ER membrane, EC 3.1.3.4
   H2O + phosphatidate (1-16:1, 2-18:1) -> phosphate + diglyceride (1-16:1, 2-18:1)  (endoplasmic reticulum membrane)
   Genes: PAH1

164. diacylglycerol acyltransferase (1-16:1, 2-18:1, 3-16:0), ER membrane, EC 2.3.1.20, 2.3.1.22, 2.3.1.26
   palmitoyl-CoA + diglyceride (1-16:1, 2-18:1) -> CoA + triglyceride (1-16:1, 2-18:1, 3-16:0)  (endoplasmic reticulum membrane)
   Genes: ARE1 or ARE2 or DGA1

165. diacylglycerol acyltransferase (1-16:1, 2-18:1, 3-16:1), ER membrane, EC 2.3.1.20, 2.3.1.22, 2.3.1.26
   palmitoleoyl-CoA(4-) + diglyceride (1-16:1, 2-18:1) -> CoA + triglyceride (1-16:1, 2-18:1, 3-16:1)  (endoplasmic reticulum membrane)
   Genes: ARE1 or ARE2 or DGA1

166. diacylglycerol acyltransferase (1-16:1, 2-18:1, 3-18:0), ER membrane, EC 2.3.1.20, 2.3.1.22, 2.3.1.26
   stearoyl-CoA + diglyceride (1-16:1, 2-18:1) -> CoA + triglyceride (1-16:1, 2-18:1, 3-18:0)  (endoplasmic reticulum membrane)
   Genes: ARE1 or ARE2 or DGA1

167. diacylglycerol acyltransferase (1-16:1, 2-18:1, 3-18:1), ER membrane, EC 2.3.1.20, 2.3.1.22, 2.3.1.26
   oleoyl-CoA + diglyceride (1-16:1, 2-18:1) -> CoA + triglyceride (1-16:1, 2-18:1, 3-18:1)  (endoplasmic reticulum membrane)
   Genes: ARE1 or ARE2 or DGA1

168. glycerol-3-phosphate acyltransferase (18:0), ER membrane, EC 2.3.1.15, 2.3.1.42
   stearoyl-CoA + glycerol 3-phosphate -> CoA + 1-acyl-sn-glycerol 3-phosphate (18:0)  (endoplasmic reticulum membrane)
   Genes: GPT2

169. 1-acyl-sn-glycerol-3-phosphate acyltransferase (1-18:0, 2-16:1), ER membrane, EC 2.3.1.23, 2.3.1.51
   palmitoleoyl-CoA(4-) + 1-acyl-sn-glycerol 3-phosphate (18:0) -> CoA + phosphatidate (1-18:0, 2-16:1)  (endoplasmic reticulum membrane)
   Genes: ALE1

170. PA phosphatase (1-18:0, 2-16:1), ER membrane, EC 3.1.3.4
   H2O + phosphatidate (1-18:0, 2-16:1) -> phosphate + diglyceride (1-18:0, 2-16:1)  (endoplasmic reticulum membrane)
   Genes: PAH1

171. diacylglycerol acyltransferase (1-18:0, 2-16:1, 3-16:0), ER membrane, EC 2.3.1.20, 2.3.1.22, 2.3.1.26
   palmitoyl-CoA + diglyceride (1-18:0, 2-16:1) -> CoA + triglyceride (1-18:0, 2-16:1, 3-16:0)  (endoplasmic reticulum membrane)
   Genes: ARE1 or ARE2 or DGA1

172. diacylglycerol acyltransferase (1-18:0, 2-16:1, 3-16:1), ER membrane, EC 2.3.1.20, 2.3.1.22, 2.3.1.26
   palmitoleoyl-CoA(4-) + diglyceride (1-18:0, 2-16:1) -> CoA + triglyceride (1-18:0, 2-16:1, 3-16:1)  (endoplasmic reticulum membrane)
   Genes: ARE1 or ARE2 or DGA1

173. diacylglycerol acyltransferase (1-18:0, 2-16:1, 3-18:0), ER membrane, EC 2.3.1.20, 2.3.1.22, 2.3.1.26
   stearoyl-CoA + diglyceride (1-18:0, 2-16:1) -> CoA + triglyceride (1-18:0, 2-16:1, 3-18:0)  (endoplasmic reticulum membrane)
   Genes: ARE1 or ARE2 or DGA1

174. diacylglycerol acyltransferase (1-18:0, 2-16:1, 3-18:1), ER membrane, EC 2.3.1.20, 2.3.1.22, 2.3.1.26
   oleoyl-CoA + diglyceride (1-18:0, 2-16:1) -> CoA + triglyceride (1-18:0, 2-16:1, 3-18:1)  (endoplasmic reticulum membrane)
   Genes: ARE1 or ARE2 or DGA1

175. 1-acyl-sn-glycerol-3-phosphate acyltransferase (1-18:0, 2-18:1), ER membrane, EC 2.3.1.23, 2.3.1.51
   oleoyl-CoA + 1-acyl-sn-glycerol 3-phosphate (18:0) -> CoA + phosphatidate (1-18:0, 2-18:1)  (endoplasmic reticulum membrane)
   Genes: SLC1 or ALE1

176. PA phosphatase (1-18:0, 2-18:1), ER membrane, EC 3.1.3.4
   H2O + phosphatidate (1-18:0, 2-18:1) -> phosphate + diglyceride (1-18:0, 2-18:1)  (endoplasmic reticulum membrane)
   Genes: PAH1

177. diacylglycerol acyltransferase (1-18:0, 2-18:1, 3-16:0), ER membrane, EC 2.3.1.20, 2.3.1.22, 2.3.1.26
   palmitoyl-CoA + diglyceride (1-18:0, 2-18:1) -> CoA + triglyceride (1-18:0, 2-18:1, 3-16:0)  (endoplasmic reticulum membrane)
   Genes: ARE1 or ARE2 or DGA1

178. diacylglycerol acyltransferase (1-18:0, 2-18:1, 3-16:1), ER membrane, EC 2.3.1.20, 2.3.1.22, 2.3.1.26
   palmitoleoyl-CoA(4-) + diglyceride (1-18:0, 2-18:1) -> CoA + triglyceride (1-18:0, 2-18:1, 3-16:1)  (endoplasmic reticulum membrane)
   Genes: ARE1 or ARE2 or DGA1

179. diacylglycerol acyltransferase (1-18:0, 2-18:1, 3-18:0), ER membrane, EC 2.3.1.20, 2.3.1.22, 2.3.1.26
   stearoyl-CoA + diglyceride (1-18:0, 2-18:1) -> CoA + triglyceride (1-18:0, 2-18:1, 3-18:0)  (endoplasmic reticulum membrane)
   Genes: ARE1 or ARE2 or DGA1

180. diacylglycerol acyltransferase (1-18:0, 2-18:1, 3-18:1), ER membrane, EC 2.3.1.20, 2.3.1.22, 2.3.1.26
   oleoyl-CoA + diglyceride (1-18:0, 2-18:1) -> CoA + triglyceride (1-18:0, 2-18:1, 3-18:1)  (endoplasmic reticulum membrane)
   Genes: ARE1 or ARE2 or DGA1

181. glycerol-3-phosphate acyltransferase (18:1), ER membrane, EC 2.3.1.15, 2.3.1.42
   oleoyl-CoA + glycerol 3-phosphate -> CoA + 1-acyl-sn-glycerol 3-phosphate (18:1)  (endoplasmic reticulum membrane)
   Genes: GPT2

182. 1-acyl-sn-glycerol-3-phosphate acyltransferase (1-18:1, 2-16:1), ER membrane, EC 2.3.1.23, 2.3.1.51
   palmitoleoyl-CoA(4-) + 1-acyl-sn-glycerol 3-phosphate (18:1) -> CoA + phosphatidate (1-18:1, 2-16:1)  (endoplasmic reticulum membrane)
   Genes: ALE1

183. PA phosphatase (1-18:1, 2-16:1), ER membrane, EC 3.1.3.4
   H2O + phosphatidate (1-18:1, 2-16:1) -> phosphate + diglyceride (1-18:1, 2-16:1)  (endoplasmic reticulum membrane)
   Genes: PAH1

184. diacylglycerol acyltransferase (1-18:1, 2-16:1, 3-16:0), ER membrane, EC 2.3.1.20, 2.3.1.22, 2.3.1.26
   palmitoyl-CoA + diglyceride (1-18:1, 2-16:1) -> CoA + triglyceride (1-18:1, 2-16:1, 3-16:0)  (endoplasmic reticulum membrane)
   Genes: ARE1 or ARE2 or DGA1

185. diacylglycerol acyltransferase (1-18:1, 2-16:1, 3-16:1), ER membrane, EC 2.3.1.20, 2.3.1.22, 2.3.1.26
   palmitoleoyl-CoA(4-) + diglyceride (1-18:1, 2-16:1) -> CoA + triglyceride (1-18:1, 2-16:1, 3-16:1)  (endoplasmic reticulum membrane)
   Genes: ARE1 or ARE2 or DGA1

186. diacylglycerol acyltransferase (1-18:1, 2-16:1, 3-18:0), ER membrane, EC 2.3.1.20, 2.3.1.22, 2.3.1.26
   stearoyl-CoA + diglyceride (1-18:1, 2-16:1) -> CoA + triglyceride (1-18:1, 2-16:1, 3-18:0)  (endoplasmic reticulum membrane)
   Genes: ARE1 or ARE2 or DGA1

187. diacylglycerol acyltransferase (1-18:1, 2-16:1, 3-18:1), ER membrane, EC 2.3.1.20, 2.3.1.22, 2.3.1.26
   oleoyl-CoA + diglyceride (1-18:1, 2-16:1) -> CoA + triglyceride (1-18:1, 2-16:1, 3-18:1)  (endoplasmic reticulum membrane)
   Genes: ARE1 or ARE2 or DGA1

188. 1-acyl-sn-glycerol-3-phosphate acyltransferase (1-18:1, 2-18:1), ER membrane, EC 2.3.1.23, 2.3.1.51
   oleoyl-CoA + 1-acyl-sn-glycerol 3-phosphate (18:1) -> CoA + phosphatidate (1-18:1, 2-18:1)  (endoplasmic reticulum membrane)
   Genes: SLC1 or ALE1

189. PA phosphatase (1-18:1, 2-18:1), ER membrane, EC 3.1.3.4
   H2O + phosphatidate (1-18:1, 2-18:1) -> phosphate + diglyceride (1-18:1, 2-18:1)  (endoplasmic reticulum membrane)
   Genes: PAH1

190. diacylglycerol acyltransferase (1-18:1, 2-18:1, 3-16:0), ER membrane, EC 2.3.1.20, 2.3.1.22, 2.3.1.26
   palmitoyl-CoA + diglyceride (1-18:1, 2-18:1) -> CoA + triglyceride (1-18:1, 2-18:1, 3-16:0)  (endoplasmic reticulum membrane)
   Genes: ARE1 or ARE2 or DGA1

191. diacylglycerol acyltransferase (1-18:1, 2-18:1, 3-16:1), ER membrane, EC 2.3.1.20, 2.3.1.22, 2.3.1.26
   palmitoleoyl-CoA(4-) + diglyceride (1-18:1, 2-18:1) -> CoA + triglyceride (1-18:1, 2-18:1, 3-16:1)  (endoplasmic reticulum membrane)
   Genes: ARE1 or ARE2 or DGA1

192. diacylglycerol acyltransferase (1-18:1, 2-18:1, 3-18:0), ER membrane, EC 2.3.1.20, 2.3.1.22, 2.3.1.26
   stearoyl-CoA + diglyceride (1-18:1, 2-18:1) -> CoA + triglyceride (1-18:1, 2-18:1, 3-18:0)  (endoplasmic reticulum membrane)
   Genes: ARE1 or ARE2 or DGA1

193. diacylglycerol acyltransferase (1-18:1, 2-18:1, 3-18:1), ER membrane, EC 2.3.1.20, 2.3.1.22, 2.3.1.26
   oleoyl-CoA + diglyceride (1-18:1, 2-18:1) -> CoA + triglyceride (1-18:1, 2-18:1, 3-18:1)  (endoplasmic reticulum membrane)
   Genes: ARE1 or ARE2 or DGA1

194. dihydroxyacetone phosphate acyltransferase (16:0), ER membrane, EC 2.3.1.15, 2.3.1.42
   palmitoyl-CoA + dihydroxyacetone phosphate -> CoA + acylglycerone phosphate (16:0)  (endoplasmic reticulum membrane)
   Genes: SCT1 or GPT2

195. dihydroxyacetone phosphate acyltransferase (16:1), ER membrane, EC 2.3.1.15, 2.3.1.42
   palmitoleoyl-CoA(4-) + dihydroxyacetone phosphate -> CoA + acylglycerone phosphate (16:1)  (endoplasmic reticulum membrane)
   Genes: SCT1 or GPT2

196. dihydroxyacetone phosphate acyltransferase (18:0), ER membrane, EC 2.3.1.15, 2.3.1.42
   stearoyl-CoA + dihydroxyacetone phosphate -> CoA + acylglycerone phosphate (18:0)  (endoplasmic reticulum membrane)
   Genes: GPT2

197. dihydroxyacetone phosphate acyltransferase (18:1), ER membrane, EC 2.3.1.15, 2.3.1.42
   oleoyl-CoA + dihydroxyacetone phosphate -> CoA + acylglycerone phosphate (18:1)  (endoplasmic reticulum membrane)
   Genes: GPT2

198. glycerol-3-phosphate acyltransferase (16:0), lipid particle, EC 2.3.1.15, 2.3.1.42
   glycerol 3-phosphate + palmitoyl-CoA -> CoA + 1-acyl-sn-glycerol 3-phosphate (16:0)  (lipid particle)
   Genes: GPT2

199. 1-acyl-sn-glycerol-3-phosphate acyltransferase (1-16:0, 2-18:1), lipid particle, EC 2.3.1.51, 3.1.1.3
   oleoyl-CoA + 1-acyl-sn-glycerol 3-phosphate (16:0) -> CoA + phosphatidate (1-16:0, 2-18:1)  (lipid particle)
   Genes: SLC1 or TGL4 or TGL5

200. glycerol-3-phosphate acyltransferase (16:1), lipid particle, EC 2.3.1.15, 2.3.1.42
   glycerol 3-phosphate + palmitoleoyl-CoA(4-) -> CoA + 1-acyl-sn-glycerol 3-phosphate (16:1)  (lipid particle)
   Genes: GPT2

201. 1-acyl-sn-glycerol-3-phosphate acyltransferase (1-16:1, 2-18:1), lipid particle, EC 2.3.1.51, 3.1.1.3
   oleoyl-CoA + 1-acyl-sn-glycerol 3-phosphate (16:1) -> CoA + phosphatidate (1-16:1, 2-18:1)  (lipid particle)
   Genes: SLC1 or TGL4 or TGL5

202. glycerol-3-phosphate acyltransferase (18:0), lipid particle, EC 2.3.1.15, 2.3.1.42
   glycerol 3-phosphate + stearoyl-CoA -> CoA + 1-acyl-sn-glycerol 3-phosphate (18:0)  (lipid particle)
   Genes: GPT2

Subsystem: Glycerolipid metabolism